A KEGG organism pathway
Organism: Shigella flexneri Shi06HN006 (serotype Yv) (Prokaryotes > Bacteria > Enterobacteria > Shigella)
Projected from a reference pathway through KEGG orthologs, so not all of it need apply to this organism.

[Reaction sequence 1 (genes listed for only part of it)]
1. L-Aspartate => 4-Phospho-L-aspartate. ATP + L-Aspartate <=> ADP + 4-Phospho-L-aspartate (R00480, EC 2.7.2.4). Catalysed by aspartate kinase: SFyv_6071; bifunctional aspartokinase / homoserine dehydrogenase 1: SFyv_0002; bifunctional aspartokinase / homoserine dehydrogenase 2: SFyv_5810.
2. 4-Phospho-L-aspartate => L-Aspartate 4-semialdehyde. L-Aspartate 4-semialdehyde + Orthophosphate + NADP+ <=> 4-Phospho-L-aspartate + NADPH + H+ (R02291, EC 1.2.1.11). Catalysed by aspartate-semialdehyde dehydrogenase: SFyv_4989.
3. L-Aspartate 4-semialdehyde <=> L-Homoserine. L-Homoserine + NAD+ <=> L-Aspartate 4-semialdehyde + NADH + H+ (R01773, EC 1.1.1.3). Catalysed by bifunctional aspartokinase / homoserine dehydrogenase 1: SFyv_0002; bifunctional aspartokinase / homoserine dehydrogenase 2: SFyv_5810. Alternatively: L-Homoserine + NADP+ <=> L-Aspartate 4-semialdehyde + NADPH + H+ (R01775, EC 1.1.1.3). Catalysed by bifunctional aspartokinase / homoserine dehydrogenase 1: SFyv_0002; bifunctional aspartokinase / homoserine dehydrogenase 2: SFyv_5810.
4. L-Homoserine <=> O-Succinyl-L-homoserine. Succinyl-CoA + L-Homoserine <=> CoA + O-Succinyl-L-homoserine (R01777, EC 2.3.1.46). Catalysed by homoserine O-succinyltransferase/O-acetyltransferase: SFyv_5915.
5. O-Succinyl-L-homoserine => L-Cystathionine. O-Succinyl-L-homoserine + L-Cysteine <=> L-Cystathionine + Succinate (R03260, EC 2.5.1.48). Catalysed by cystathionine gamma-synthase: SFyv_5809.
6. From the product of step 3: L-Homoserine => O-Phospho-L-homoserine. ATP + L-Homoserine <=> ADP + O-Phospho-L-homoserine (R01771, EC 2.7.1.39). Catalysed by homoserine kinase: SFyv_0003.
7. O-Phospho-L-homoserine => L-Cystathionine. Reaction R13363. No gene is listed for this step.
8. L-Cystathionine => L-Homocysteine. L-Cystathionine + H2O <=> L-Homocysteine + Ammonia + Pyruvate (R01286, EC 4.4.1.13). Catalysed by cysteine-S-conjugate beta-lyase: SFyv_4433; cysteine-S-conjugate beta-lyase: SFyv_2408.
9. L-Homocysteine => L-Methionine. 5-Methyltetrahydrofolate + L-Homocysteine <=> Tetrahydrofolate + L-Methionine (R00946, EC 2.1.1.13). Catalysed by 5-methyltetrahydrofolate--homocysteine methyltransferase: SFyv_5930. Alternatively: 5-Methyltetrahydropteroyltri-L-glutamate + L-Homocysteine <=> Tetrahydropteroyltri-L-glutamate + L-Methionine (R04405, EC 2.1.1.14). Catalysed by 5-methyltetrahydropteroyltriglutamate--homocysteine methyltransferase: SFyv_5637.

[Reaction sequence 2]
1. L-Serine <=> O-Acetyl-L-serine. L-Serine + Acetyl-CoA <=> O-Acetyl-L-serine + CoA (R00586, EC 2.3.1.30). Catalysed by serine O-acetyltransferase: SFyv_5271.
2. O-Acetyl-L-serine + Hydrogen sulfide => L-Cysteine. O-Acetyl-L-serine + Hydrogen sulfide <=> L-Cysteine + Acetate (R00897, EC 2.5.1.47). Catalysed by cysteine synthase: SFyv_3583.

[Reaction sequence 3 (genes listed for only part of it)]
1. L-Methionine => S-Adenosyl-L-methionine. Orthophosphate + Diphosphate + S-Adenosyl-L-methionine <=> ATP + L-Methionine + H2O (R00177, EC 2.5.1.6). Catalysed by S-adenosylmethionine synthetase: SFyv_4253.
2. S-Adenosyl-L-methionine => S-Adenosyl-L-homocysteine. Reaction R10404. No gene is listed for this step.
3. S-Adenosyl-L-homocysteine => S-Ribosyl-L-homocysteine. S-Adenosyl-L-homocysteine + H2O <=> S-Ribosyl-L-homocysteine + Adenine (R00194, EC 3.2.2.9). Catalysed by adenosylhomocysteine nucleosidase: SFyv_0204.
4. S-Ribosyl-L-homocysteine => L-Homocysteine. S-Ribosyl-L-homocysteine <=> (S)-4,5-Dihydroxypentane-2,3-dione + L-Homocysteine (R01291, EC 4.4.1.21). Catalysed by S-ribosylhomocysteine lyase: SFyv_3935.
5. L-Homocysteine => L-Cystathionine. Reaction R10305. No gene is listed for this step.
6. L-Cystathionine <=> L-Cysteine. Reaction R01001. No gene is listed for this step.

[Further reactions]
  S-Adenosyl-L-methionine => S-Adenosylmethioninamine. S-Adenosyl-L-methionine + H+ <=> S-Adenosylmethioninamine + CO2 (R00178, EC 4.1.1.50). Catalysed by S-adenosylmethionine decarboxylase: SFyv_0157.
  S-Adenosylmethioninamine => 5'-Methylthioadenosine. S-Adenosylmethioninamine + Putrescine <=> 5'-Methylthioadenosine + Spermidine (R01920, EC 2.5.1.16). Catalysed by spermidine synthase: SFyv_0158.
  5'-Methylthioadenosine => 5-Methylthio-D-ribose. 5'-Methylthioadenosine + H2O <=> Adenine + 5-Methylthio-D-ribose (R01401, EC 3.2.2.9). Catalysed by adenosylhomocysteine nucleosidase: SFyv_0204.
  5'-Methylthioadenosine => S-Methyl-5-thio-D-ribose 1-phosphate. 5'-Methylthioadenosine + Orthophosphate <=> Adenine + S-Methyl-5-thio-D-ribose 1-phosphate (R01402, EC 2.4.2.28). Catalysed by purine-nucleoside/S-methyl-5'-thioadenosine phosphorylase / adenosine deaminase: SFyv_3846.
  4-Methylthio-2-oxobutanoic acid => L-Methionine. 4-Methylthio-2-oxobutanoic acid + L-Glutamate <=> L-Methionine + 2-Oxoglutarate (R07396, EC 2.6.1.57). Catalysed by aromatic-amino-acid transaminase: SFyv_6031.
  S-Adenosyl-L-methionine => S-Adenosyl-L-homocysteine. S-Adenosyl-L-methionine + DNA cytosine <=> S-Adenosyl-L-homocysteine + 5-Methylcytosine in DNA (R04858, EC 2.1.1.37). Catalysed by DNA (cytosine-5)-methyltransferase 1: SFyv_2936.
  L-Homoserine => O-Acetyl-L-homoserine. Acetyl-CoA + L-Homoserine <=> CoA + O-Acetyl-L-homoserine (R01776, EC 2.3.1.31). Catalysed by homoserine O-succinyltransferase/O-acetyltransferase: SFyv_5915.
  O-Acetyl-L-homoserine => L-Homocysteine. O-Acetyl-L-homoserine + Thiosulfate + Thioredoxin + H+ <=> L-Homocysteine + Sulfite + Thioredoxin disulfide + Acetate (R02026). Catalysed by cystathionine gamma-synthase: SFyv_5809.
  O-Acetyl-L-homoserine => L-Cystathionine. O-Acetyl-L-homoserine + L-Cysteine <=> L-Cystathionine + Acetate (R03217, EC 2.5.1.48). Catalysed by cystathionine gamma-synthase: SFyv_5809.
  O-Succinyl-L-homoserine => 2-Oxobutanoate. O-Succinyl-L-homoserine + H2O <=> 2-Oxobutanoate + Succinate + Ammonia (R00999, EC 2.5.1.48). Catalysed by cystathionine gamma-synthase: SFyv_5809.
  2-Oxobutanoate <=> (S)-2-Aminobutanoate. (S)-2-Aminobutanoate + 2-Oxoglutarate <=> 2-Oxobutanoate + L-Glutamate (R10991, EC 2.6.1.42). Catalysed by branched-chain amino acid aminotransferase: SFyv_5560.
  (S)-2-Aminobutanoate => gamma-L-Glutamyl-L-2-aminobutyrate. ATP + L-Glutamate + (S)-2-Aminobutanoate <=> ADP + Orthophosphate + gamma-L-Glutamyl-L-2-aminobutyrate (R10993, EC 6.3.2.2). Catalysed by glutamate---cysteine ligase: SFyv_3937.
  O-Succinyl-L-homoserine => L-Homocysteine. O-Succinyl-L-homoserine + Hydrogen sulfide <=> L-Homocysteine + Succinate (R01288, EC 2.5.1.48). Catalysed by cystathionine gamma-synthase: SFyv_5809.
  L-Cysteine <=> Pyruvate. L-Cysteine + H2O <=> Hydrogen sulfide + Pyruvate + Ammonia (R00782, EC 4.4.1.13). Catalysed by cysteine-S-conjugate beta-lyase: SFyv_4433; cysteine-S-conjugate beta-lyase: SFyv_2408.
  3-Sulfino-L-alanine => 3-Sulfinylpyruvate. 3-Sulfino-L-alanine + 2-Oxoglutarate <=> 3-Sulfinylpyruvate + L-Glutamate (R02619, EC 2.6.1.1). Catalysed by aspartate aminotransferase: SFyv_1307.
  L-Cysteine <=> Mercaptopyruvate. L-Cysteine + 2-Oxoglutarate <=> Mercaptopyruvate + Glutamate (R00896, EC 2.6.1.1). Catalysed by aspartate aminotransferase: SFyv_1307.
  L-Cysteate <=> 3-Sulfopyruvate. L-Cysteate + 2-Oxoglutarate <=> 3-Sulfopyruvate + L-Glutamate (R02433, EC 2.6.1.1). Catalysed by aspartate aminotransferase: SFyv_1307.
  L-Cysteine <=> D-Cysteine (R00903, EC 5.1.1.10). Catalysed by amino-acid racemase: SFyv_4136.
  D-Cysteine => Pyruvate. D-Cysteine + H2O <=> Hydrogen sulfide + Ammonia + Pyruvate (R01874, EC 4.4.1.15). Catalysed by D-cysteine desulfhydrase: SFyv_2870.
  L-Cystine => Thiocysteine. L-Cystine + H2O <=> Pyruvate + Ammonia + Thiocysteine (R02408, EC 4.4.1.13). Catalysed by cysteine-S-conjugate beta-lyase: SFyv_4433; cysteine-S-conjugate beta-lyase: SFyv_2408.
  L-Serine => Dehydroalanine. L-Serine <=> Dehydroalanine + H2O (R00590, EC 4.3.1.17). Catalysed by L-serine dehydratase: SFyv_2077, SFyv_4077, SFyv_4576.
  O-Phospho-L-serine <=> 3-Phosphonooxypyruvate. O-Phospho-L-serine + 2-Oxoglutarate <=> 3-Phosphonooxypyruvate + L-Glutamate (R04173, EC 2.6.1.52). Catalysed by phosphoserine aminotransferase: SFyv_1272.
  3-Phosphonooxypyruvate <=> 3-Phospho-D-glycerate. 3-Phospho-D-glycerate + NAD+ <=> 3-Phosphonooxypyruvate + NADH + H+ (R01513, EC 1.1.1.95). Catalysed by D-3-phosphoglycerate dehydrogenase / 2-oxoglutarate reductase: SFyv_4204.
  O-Phospho-L-serine => L-Cysteine. O-Phospho-L-serine + Hydrogen sulfide <=> L-Cysteine + Orthophosphate (R07274, EC 2.5.1.47). Catalysed by cysteine synthase: SFyv_3583.
  O-Acetyl-L-serine => S-Sulfo-L-cysteine. O-Acetyl-L-serine + Thiosulfate <=> S-Sulfo-L-cysteine + Acetate (R03132, EC 2.5.1.144). Catalysed by S-sulfo-L-cysteine synthase (O-acetyl-L-serine-dependent): SFyv_3593.
  L-Methionine S-oxide => L-Methionine. L-Methionine + Thioredoxin disulfide + H2O <=> L-Methionine S-oxide + Thioredoxin (R02025, EC 1.8.4.14). Catalysed by L-methionine (R)-S-oxide reductase: SFyv_2055.
  (2R)-3-Sulfolactate <=> 3-Sulfopyruvate. (2R)-3-Sulfolactate + NAD+ <=> 3-Sulfopyruvate + NADH + H+ (R07136, EC 1.1.1.37). Catalysed by malate dehydrogenase: SFyv_4749.

[Compounds on the reference map, across all species]
S-Adenosyl-L-methionine; S-Adenosyl-L-homocysteine; Pyruvate; L-Alanine; L-Aspartate; Glutathione; Sulfate; L-Serine; L-Methionine; Sulfite; L-Cysteine; 2-Oxobutanoate; L-Homocysteine; 5'-Methylthioadenosine; 3-Phospho-D-glycerate; L-Homoserine; Hydrogen sulfide; Methanethiol; L-Aspartate 4-semialdehyde; L-Cystine; L-Cysteate; 3-Sulfino-L-alanine; D-Cysteine; Mercaptopyruvate; O-Acetyl-L-serine; O-Phospho-L-serine; O-Acetyl-L-homoserine; O-Phospho-L-homoserine; O-Succinyl-L-homoserine; S-Adenosylmethioninamine; 4-Methylthio-2-oxobutanoic acid; 1-Aminocyclopropane-1-carboxylate; L-Homocystine; Thiocysteine; Dehydroalanine; L-Cystathionine; (S)-2-Aminobutanoate; L-Methionine S-oxide; 4-Phospho-L-aspartate; 5-Methylthio-D-ribose; N-Formylmethionine; 3-Phosphonooxypyruvate; S-Inosyl-L-homocysteine; S-Ribosyl-L-homocysteine; S-Methyl-5-thio-D-ribose 1-phosphate; S-Methyl-5-thio-D-ribulose 1-phosphate; Nicotianamine; Aminoacyl-L-methionine; S-Glutathionyl-L-cysteine; 3-Sulfinylpyruvate; 3-Sulfopyruvate; 3-Mercaptolactate; S-Sulfo-L-cysteine; Ethylene; 3-(Methylthio)propanoate; Sulfur dioxide; 1-Deoxy-D-xylulose 5-phosphate; HSO3-; (S)-3-Sulfolactate; (2R)-3-Sulfolactate; 1,2-Dihydroxy-5-(methylthio)pent-1-en-3-one; 2,3-Diketo-5-methylthiopentyl-1-phosphate; 2-Hydroxy-3-keto-5-methylthiopentenyl-1-phosphate; N-Acyl-L-homoserine lactone; 5'-S-Methyl-5'-thioinosine; gamma-L-Glutamyl-L-2-aminobutyrate; Ophthalmate; S-Methyl-1-thio-D-xylulose 5-phosphate

The pathway described above: Cysteine and methionine metabolism - Shigella flexneri Shi06HN006 (serotype Yv)
KEGG pathway sfs00270
Class: Metabolism > Amino acid metabolism

Cysteine and methionine are sulfur-containing amino acids. Cysteine is synthesized from serine through different pathways in different organism groups. In bacteria and plants, cysteine is converted from serine (via acetylserine) by transfer of hydrogen sulfide. In animals, methionine-derived homocysteine is used as sulfur source and its condensation product with serine (cystathionine) is converted to cysteine. Cysteine is metabolized to pyruvate in multiple routes. Methionine is an essential amino acid, which animals cannot synthesize. In bacteria and plants, methionine is synthesized from aspartate. S-Adenosylmethionine (SAM), synthesized from methionine and ATP, is a methyl group donor in many important transfer reactions including DNA methylation for regulation of gene expression. SAM may also be used to regenerate methionine in the methionine salvage pathway.

[Modules complete in this genome]
  Cysteine biosynthesis, serine => cysteine (M00021)
  Methionine biosynthesis, aspartate => homoserine => methionine (M00017)

[Related pathways]
  Glycolysis / Gluconeogenesis; Alanine, aspartate and glutamate metabolism; Glycine, serine and threonine metabolism; Valine, leucine and isoleucine biosynthesis; Taurine and hypotaurine metabolism; Glutathione metabolism; Pyruvate metabolism; Propanoate metabolism; Pantothenate and CoA biosynthesis; Terpenoid backbone biosynthesis; Sulfur metabolism
